Folate metabolism in Escherichia coli KTE37
Subsystem of AGORA2 Escherichia coli KTE37, a genome-scale metabolic model of Escherichia coli KTE37, version 2.01. It holds 29 reactions and 32 genes.

1. 4-amino-4-deoxychorismate synthase, EC 2.6.1.85
   chorismate + L-glutamine → 4-amino-4-deoxychorismate + L-glutamate  (cytosol)
   Genes: 1169354.3.1943_22.peg or 1169354.3.4342_21.peg

2. 4-aminobenzoate synthase, EC 4.1.3.38
   4-amino-4-deoxychorismate → 4-Aminobenzoate + proton + Pyruvate  (cytosol)
   Genes: 1169354.3.2570.peg

3. dihydropteroate synthase, EC 2.5.1.15
   2-Amino-4-hydroxy-6-hydroxymethyl-7,8-dihydropteridine + 4-Aminobenzoate → Dihydropteroate + Water  (cytosol)
   Genes: (WP_000764731.1 or WG5_RS21535) or WP_000445216.1

4. dihydrofolate synthase, EC 6.3.2.12
   ATP + Dihydropteroate + L-glutamate → ADP + 7,8-Dihydrofolate + proton + hydrogenphosphate  (cytosol)
   Genes: 1169354.3.3085_11_19.peg

5. dihydrofolate reductase, EC 1.5.1.3
   7,8-Dihydrofolate + Nicotinamide adenine dinucleotide phosphate ⇌ Folate + Nicotinamide adenine dinucleotide phosphate - reduced  (cytosol)
   Genes: WG5_RS07940 or (WP_000624375.1 or WG5_RS25215)

6. Dihydrofolate Reductase, EC 1.5.1.3
   7,8-Dihydrofolate + proton + Nicotinamide adenine dinucleotide phosphate - reduced ⇌ Nicotinamide adenine dinucleotide phosphate + 5,6,7,8-Tetrahydrofolate  (cytosol)
   Genes: 1169354.3.166_12.peg

7. 5-Formyltetrahydrofolate:L-glutamate N-formiminotransferase
   5-formyltetrahydrofolate(2-) + L-glutamate ⇌ proton + N-Formyl-L-glutamate + 5,6,7,8-Tetrahydrofolate  (cytosol)
   Genes: WP_000004454.1 or WG5_RS21005

8. TetrahydrofolateL-glutamate gamma-ligase (ADP-forming), EC 6.3.2.17
   ATP + L-glutamate + 5,6,7,8-Tetrahydrofolate → ADP + proton + hydrogenphosphate + Tetrahydrofolyl-[Glu](2)  (cytosol)
   Genes: 1169354.3.3085_11_19.peg

9. Glutamate formiminotransferase (EC 2.1.2.5) @ Glutamate formyltransferase
   5-Formiminotetrahydrofolate + L-glutamate ⇌ N-Formimidoyl-L-glutamate + proton + 5,6,7,8-Tetrahydrofolate  (cytosol)
   Genes: WP_000004454.1 or WG5_RS21005

10. Glycine Cleavage System, EC 2.1.2.10
   Glycine + Nicotinamide adenine dinucleotide + 5,6,7,8-Tetrahydrofolate → Carbon dioxide + 5,10-Methylenetetrahydrofolate + Nicotinamide adenine dinucleotide - reduced + Ammonium  (cytosol)
   Genes: WG5_RS00695 or WP_001028626.1

11. methylenetetrahydrofolate reductase NADPH2, EC 1.5.1.20
   5-Methyltetrahydrofolate + Nicotinamide adenine dinucleotide phosphate ⇌ 2 proton + 5,10-Methylenetetrahydrofolate + Nicotinamide adenine dinucleotide phosphate - reduced  (cytosol)
   Genes: WP_000007512.1 or WG5_RS17535

12. Methylenetetrahydrofolate Dehydrogenase (NADP), EC 1.5.1.5
   5,10-Methylenetetrahydrofolate + Nicotinamide adenine dinucleotide phosphate ⇌ 5,10-Methenyltetrahydrofolate + Nicotinamide adenine dinucleotide phosphate - reduced  (cytosol)
   Genes: WG5_RS12835 and WG5_RS12835

13. aminomethyltransferase
   5-formyltetrahydrofolate(2-) + proton ⇌ Water + 5,10-Methenyltetrahydrofolate  (cytosol)
   Genes: WP_001028626.1 or WG5_RS00695

14. Methenyltetrahydrofolate Cyclohydrolase, EC 3.5.4.9
   Water + 5,10-Methenyltetrahydrofolate ⇌ 10-Formyltetrahydrofolate + proton  (cytosol)
   Genes: WG5_RS12835 and WG5_RS12835

15. Folylpolyglutamate Synthetase (10Fthf), EC 6.3.2.17
   10-Formyltetrahydrofolate + ATP + 4 L-glutamate → 10-formyltetrahydrofolate-[Glu](5) + ADP + 3 Water + proton + hydrogenphosphate  (cytosol)
   Genes: WG5_RS01590 and WG5_RS01590

16. formyltetrahydrofolate deformylase, EC 3.5.1.10
   10-Formyltetrahydrofolate + Water → Formate + proton + 5,6,7,8-Tetrahydrofolate  (cytosol)
   Genes: WG5_RS04570 or WP_000555849.1

17. rxn03005
   N2-Formyl-N1-(5-phospho-D-ribosyl)glycinamide + 2 proton + 5,6,7,8-Tetrahydrofolate ⇌ N1-(5-Phospho-D-ribosyl)glycinamide + Water + 5,10-Methenyltetrahydrofolate  (cytosol)
   Genes: WG5_RS00695 or WP_001028626.1

18. dihydropteroate synthase, EC 2.5.1.15
   2-Amino-4-hydroxy-6-hydroxymethyl-7,8-dihydropteridine diphosphate + 4-Aminobenzoate → Dihydropteroate + Diphosphate  (cytosol)
   Genes: 1169354.3.4168.peg

19. alkaline phosphatase (Dihydroneopterin), EC 3.1.3.1
   7,8-dihydroneopterin 3-triphosphate(4-) + 3 Water → Dihydroneopterin + 2 proton + 3 hydrogenphosphate  (cytosol)
   Genes: WG5_RS13605 or WP_000814389.1

20. dihydroneopterin aldolase, EC 4.1.2.25
   Dihydroneopterin → 2-Amino-4-hydroxy-6-hydroxymethyl-7,8-dihydropteridine + glycolaldehyde  (cytosol)
   Genes: 1169354.3.4042_7.peg

21. 2-amino-4-hydroxy-6-hydroxymethyldihydropteridine diphosphokinase, EC 2.7.6.3
   2-Amino-4-hydroxy-6-hydroxymethyl-7,8-dihydropteridine + ATP → 2-Amino-4-hydroxy-6-hydroxymethyl-7,8-dihydropteridine diphosphate + AMP + proton  (cytosol)
   Genes: 1169354.3.271.peg

22. Meso-diaminopimelate D-dehydrogenase, EC 1.4.1.16
   meso-2,6-Diaminoheptanedioate + Water + Nicotinamide adenine dinucleotide phosphate ⇌ proton + L-2-Amino-6-oxopimelate + Nicotinamide adenine dinucleotide phosphate - reduced + Ammonium  (cytosol)
   Genes: 1169354.3.3678.peg

23. Dihydroneopterin triphosphate pyrophosphatase, EC 3.6.1.-
   7,8-dihydroneopterin 3-triphosphate(4-) + Water → Dihydroneopterin monophosphate + proton + Diphosphate  (cytosol)

24. Dihydroneopterin monophosphate dephosphorylase, EC 3.6.1.-
   Dihydroneopterin monophosphate + Water → Dihydroneopterin + hydrogenphosphate  (cytosol)

25. 5-Formethyltetrahydrofolate Cyclo-Ligase, EC 6.3.3.2
   5-formyltetrahydrofolate(2-) + ATP → ADP + 5,10-Methenyltetrahydrofolate + hydrogenphosphate  (cytosol)
   Genes: WG5_RS23315 or WP_001298273.1

26. GTP 7, 8-8, 9-Dihydrolase, EC 3.5.4.16
   GTP + Water → Formamidopyrimidine nucleoside triphosphate  (cytosol)
   Genes: WG5_RS02425 or (WP_001572095.1 or WG5_RS18965)

27. Formamidopyrimidine Nucleoside Triphosphate 7, 8-8, 9-Dihydrolase, EC 3.5.4.16
   Formamidopyrimidine nucleoside triphosphate + Water → 2,5-Diaminopyrimidine nucleoside triphosphate + Formate + proton  (cytosol)
   Genes: WG5_RS02425 or (WG5_RS18965 or WP_001572095.1)

28. GTP 7, 8-8, 9-Dihydrolase, EC 3.5.4.16
   2,5-Diaminopyrimidine nucleoside triphosphate → 2,5-Diamino-6-(5-triphosphoryl-3,4-trihydroxy-2-oxopentyl)- amino-4-oxopyrimidine  (cytosol)
   Genes: WG5_RS02425 or (WG5_RS18965 or WP_001572095.1)

29. 2-Amino-4-Hydroxy-6- (Erythro-1, 2, 3-Trihydroxypropyl) Dihydropteridine Triphosphate 7, 8-8, 9-Dihydrolase, EC 3.5.4.16
   7,8-dihydroneopterin 3-triphosphate(4-) + Water → 2,5-Diamino-6-(5-triphosphoryl-3,4-trihydroxy-2-oxopentyl)- amino-4-oxopyrimidine  (cytosol)
   Genes: WG5_RS02425 or (WG5_RS18965 or WP_001572095.1)